"Glutamate metabolism" in an organism or community that the file does not name
Subsystem of iPfu, Genome-scale metabolic model of Pyrococcus furiosus Strain DSM 3638 (zhanglab/GEM-iPfu), a genome-scale metabolic model of an organism or community that the file does not name. It holds 5 reactions and 4 genes.

reaction | equation | compartment | EC | gene rule | PMID
R01072: 5-phosphoribosylamine:diphosphate phospho-alpha-D-ribosyltransferase (glutamate-amidating) | H2O + L-Glutamine (Gln-L) + 5-Phospho-alpha-D-ribose 1-diphosphate (PRPP) → Diphosphate + L-Glutamic acid (Glu-L) + 5-Phospho-beta-D-ribosylamine (Pram) | cytosol | 2.4.2.14 | PF0154 | -
R00248: L-Glutamate:NADP+ oxidoreductase (deaminating) | H2O + NADP + L-Glutamic acid (Glu-L) ⇌ NADPH + Ammonia + 2-Oxoglutarate (Akg) + Proton (H+) | cytosol | 1.4.1.3, 1.4.1.4, 1.4.1.13 | PF1602 | 1765079, 8406037
R01648: 4-aminobutanoate:omega-aminotransferase (GABA-AT) | 2-Oxoglutarate (Akg) + 4-Aminobutanoate ⇌ L-Glutamic acid (Glu-L) + Succinic semialdehyde | cytosol | 2.6.1.19 | PF1421 | -
R03651: L-Glutamate:tRNA(Gln) ligase (AMP-forming) | ATP + L-Glutamic acid (Glu-L) + tRNA(Gln) ⇌ Diphosphate + AMP + L-glutaminyl-tRNA(gln) | cytosol | 6.1.1.24 | PF1753 | -
R05578: L-glutamate:tRNA(Glu) ligase (AMP-forming) | ATP + L-Glutamic acid (Glu-L) + tRNA(Glu) ⇌ Diphosphate + AMP + L-Glutamyl-tRNA(Glu) | cytosol | 6.1.1.17, 6.1.1.24 | PF1753 | -